Cardiolipin Biosynthesis CL(i-12:0/i-15:0/i-15:0/a-17:0) (SMP0052197, PW053105)

Organism: Homo sapiens
Category: Disease

Description
Cardiolipin (CL) is an important component of the inner mitochondrial membrane where it constitutes about 20% of the total lipid composition. It is essential for the optimal function of numerous enzymes that are involved in mitochondrial energy metabolism. (Wikipedia) Cardiolipin biosynthesis occurs mainly in the mitochondria, but there also exists an alternative synthesis route for CDP-diacylglycerol that takes place in the endoplasmic reticulum. This second route may supplement this pathway. All membrane-localized enzymes are coloured dark green in the image. First, dihydroxyacetone phosphate (or glycerone phosphate) from glycolysis is used by the cytosolic enzyme glycerol-3-phosphate dehydrogenase [NAD(+)] to synthesize sn-glycerol 3-phosphate. Second, the mitochondrial outer membrane enzyme glycerol-3-phosphate acyltransferase esterifies an acyl-group to the sn-1 position of sn-glycerol 3-phosphate to form 1-acyl-sn-glycerol 3-phosphate (lysophosphatidic acid or LPA). Third, the enzyme 1-acyl-sn-glycerol-3-phosphate acyltransferase converts LPA into phosphatidic acid (PA or 1,2-diacyl-sn-glycerol 3-phosphate) by esterifying an acyl-group to the sn-2 position of the glycerol backbone. PA is then transferred to the inner mitochondrial membrane to continue cardiolipin synthesis. Fourth, magnesium-dependent phosphatidate cytidylyltransferase catalyzes the conversion of PA into CDP-diacylglycerol. Fifth, CDP-diacylglycerol--glycerol-3-phosphate 3-phosphatidyltransferase synthesizes phosphatidylglycerophosphate (PGP). Sixth, phosphatidylglycerophosphatase and protein-tyrosine phosphatase dephosphorylates PGP to form phosphatidylglycerol (PG). Last, cardiolipin synthase catalyzes the synthesis of cardiolipin by transferring a phosphatidyl group from a second CDP-diacylglycerol to PG. It requires a divalent metal cation cofactor. Newly synthesized cardiolipins undergo remodeling, a process carried out by the enzyme tafazzin. A mutated tafazzin gene disrupts this post-synthetic remodeling and causes Barth syndrome (BTHS), an X-linked human disease (PMID: 16973164). BTHS patients seem to lack acyl specificity and consequently, many potential cardiolipin species can exist (PMID: 16226238).

Proteins
Phosphatidate cytidylyltransferase 2 (CDS2, O95674); Cardiolipin synthase (CRLS1, Q9UJA2); CDP-diacylglycerol--glycerol-3-phosphate 3-phosphatidyltransferase, mitochondrial (PGS1, Q32NB8); Glycerol-3-phosphate acyltransferase 1, mitochondrial (GPAM, Q9HCL2); Glycerol-3-phosphate dehydrogenase [NAD(+)], cytoplasmic (GPD1, P21695); Phosphatidylglycerophosphatase and protein-tyrosine phosphatase 1 (PTPMT1, Q8WUK0); 1-acyl-sn-glycerol-3-phosphate acyltransferase epsilon (AGPAT5, Q9NUQ2)

Metabolites
CDP-DG(i-12:0/i-15:0); CDP-DG(i-15:0/a-17:0); CL(i-12:0/i-15:0/i-15:0/a-17:0); Coenzyme A; Cytidine monophosphate; Cytidine triphosphate; Dihydroxyacetone phosphate; Glycerol 3-phosphate; Hydrogen Ion; Isododecanoyl-CoA; Isopentadecanoyl-CoA; LPA(i-12:0/0:0); NAD; NADH; PA(i-12:0/i-15:0); PG(i-12:0/i-15:0); PGP(i-12:0/i-15:0); Phosphate; Pyrophosphate; Water

Reactions
1. NADH + Dihydroxyacetone phosphate + Hydrogen Ion => NAD + Glycerol 3-phosphate; catalyst: Glycerol-3-phosphate dehydrogenase [NAD(+)], cytoplasmic (GPD1)
2. Isododecanoyl-CoA + Glycerol 3-phosphate => Coenzyme A + LPA(i-12:0/0:0); catalyst: Glycerol-3-phosphate acyltransferase 1, mitochondrial (GPAM)
3. LPA(i-12:0/0:0) + Isopentadecanoyl-CoA => Coenzyme A + PA(i-12:0/i-15:0); catalyst: 1-acyl-sn-glycerol-3-phosphate acyltransferase epsilon (AGPAT5)
4. Cytidine triphosphate + PA(i-12:0/i-15:0) => Pyrophosphate + CDP-DG(i-12:0/i-15:0); catalyst: Phosphatidate cytidylyltransferase 2 (CDS2); EC 2.7.7.41
5. Glycerol 3-phosphate + CDP-DG(i-12:0/i-15:0) => PGP(i-12:0/i-15:0) + Cytidine monophosphate; catalyst: CDP-diacylglycerol--glycerol-3-phosphate 3-phosphatidyltransferase, mitochondrial (PGS1); EC 2.7.8.5
6. PGP(i-12:0/i-15:0) + Water => PG(i-12:0/i-15:0) + Phosphate; catalyst: Phosphatidylglycerophosphatase and protein-tyrosine phosphatase 1 (PTPMT1)
7. CDP-DG(i-15:0/a-17:0) + PG(i-12:0/i-15:0) => Cytidine monophosphate + CL(i-12:0/i-15:0/i-15:0/a-17:0); catalyst: Cardiolipin synthase (CRLS1)

Linked pathways
Glycolysis via Dihydroxyacetone phosphate

References
PMID 16678169, PMID 21173190, PMID 22409430, PMID 18238778, PMID 16460752, PMID 24549054, PMID 7772607, PMID 14702039, PMID 17974005